# Cardiolipin Biosynthesis CL(15:0/20:1(11Z)/20:4(5Z,8Z,11Z,14Z)/22:0) (SMP0098196, PW099219)

Organism: Drosophila melanogaster
Category: Metabolite Pathway / Metabolic

## Summary
Cardiolipin (CL) is an important component of the inner mitochondrial membrane where it constitutes about 20% of the total lipid composition. It is essential for the optimal function of numerous enzymes that are involved in mitochondrial energy metabolism (Wikipedia). Cardiolipin biosynthesis occurs mainly in the mitochondria, but there also exists an alternative synthesis route for CDP-diacylglycerol that takes place in the endoplasmic reticulum. This second route may supplement this pathway. All membrane-localized enzymes are coloured dark green in the image. First, dihydroxyacetone phosphate (or glycerone phosphate) from glycolysis is used by the cytosolic enzyme glycerol-3-phosphate dehydrogenase [NAD(+)] to synthesize sn-glycerol 3-phosphate. Second, the mitochondrial outer membrane enzyme glycerol-3-phosphate acyltransferase esterifies an acyl-group to the sn-1 position of sn-glycerol 3-phosphate to form 1-acyl-sn-glycerol 3-phosphate (lysophosphatidic acid or LPA). Third, the enzyme 1-acyl-sn-glycerol-3-phosphate acyltransferase converts LPA into phosphatidic acid (PA or 1,2-diacyl-sn-glycerol 3-phosphate) by esterifying an acyl-group to the sn-2 position of the glycerol backbone. PA is then transferred to the inner mitochondrial membrane to continue cardiolipin synthesis. Fourth, magnesium-dependent phosphatidate cytidylyltransferase catalyzes the conversion of PA into CDP-diacylglycerol. Fifth, CDP-diacylglycerol--glycerol-3-phosphate 3-phosphatidyltransferase synthesizes phosphatidylglycerophosphate (PGP). Sixth, phosphatidylglycerophosphatase and protein-tyrosine phosphatase dephosphorylates PGP to form phosphatidylglycerol (PG). Last, cardiolipin synthase catalyzes the synthesis of cardiolipin by transferring a phosphatidyl group from a second CDP-diacylglycerol to PG. It requires a divalent metal cation cofactor.

## Proteins
Phosphatidate cytidylyltransferase (CdsA-RA, B6IDT4); BcDNA.GH07066 (mino, Q9Y137); 1-acyl-sn-glycerol-3-phosphate acyltransferase (Agpat1, Q9VYJ4); Glycerol-3-phosphate dehydrogenase [NAD(+)], cytoplasmic (Gpdh, Q9VML0); CDP-diacylglycerol--glycerol-3-phosphate 3-phosphatidyltransferase (PL D, Q9VE36); Phosphatidylglycerophosphatase and protein-tyrosine phosphatase 1 (PTPMT1, Q9VCI6); Probable cardiolipin synthase (CMP-forming) (CLS, Q9VBN4)

## Metabolites
CDP-DG(15:0/20:1(11Z)); CDP-DG(20:4(5Z,8Z,11Z,14Z)/22:0); CL(15:0/20:1(11Z)/20:4(5Z,8Z,11Z,14Z)/22:0); Coenzyme A; Cytidine monophosphate; Cytidine triphosphate; Dihydroxyacetone phosphate; Glycerol 3-phosphate; Gondoyl-CoA; Hydrogen Ion; LPA(15:0/0:0); NAD; NADH; PA(15:0/20:1(11Z)); PG(15:0/20:1(11Z)); PGP(15:0/20:1(11Z)); Pentadecanoyl-CoA; Phosphate; Pyrophosphate; Water

## Reactions
1. NADH + Dihydroxyacetone phosphate + Hydrogen Ion => NAD + Glycerol 3-phosphate; catalyst: Glycerol-3-phosphate dehydrogenase [NAD(+)], cytoplasmic (Gpdh)
2. Pentadecanoyl-CoA + Glycerol 3-phosphate => Coenzyme A + LPA(15:0/0:0); catalyst: BcDNA.GH07066 (mino)
3. Gondoyl-CoA + LPA(15:0/0:0) => Coenzyme A + PA(15:0/20:1(11Z)); catalyst: 1-acyl-sn-glycerol-3-phosphate acyltransferase (Agpat1)
4. Transport: PA(15:0/20:1(11Z)) [Mitochondrial Outer Membrane] => PA(15:0/20:1(11Z)) [Mitochondrial Inner Membrane]
5. PA(15:0/20:1(11Z)) + Cytidine triphosphate => CDP-DG(15:0/20:1(11Z)) + Pyrophosphate; catalyst: Phosphatidate cytidylyltransferase (CdsA-RA); EC 2.7.7.41
6. CDP-DG(15:0/20:1(11Z)) + Glycerol 3-phosphate => Cytidine monophosphate + PGP(15:0/20:1(11Z)); catalyst: CDP-diacylglycerol--glycerol-3-phosphate 3-phosphatidyltransferase (PL D); EC 2.7.8.5
7. Water + PGP(15:0/20:1(11Z)) => PG(15:0/20:1(11Z)) + Phosphate; catalyst: Phosphatidylglycerophosphatase and protein-tyrosine phosphatase 1 (PTPMT1)
8. CDP-DG(20:4(5Z,8Z,11Z,14Z)/22:0) + PG(15:0/20:1(11Z)) => CL(15:0/20:1(11Z)/20:4(5Z,8Z,11Z,14Z)/22:0) + Cytidine monophosphate; catalyst: Probable cardiolipin synthase (CMP-forming) (CLS)

## Linked pathways
Glycolysis via Dihydroxyacetone phosphate

## References
PMID 21676256, PMID 22409430, PMID 21985965, PMID 10731132, PMID 12537568, PMID 12537572